One subsystem of 2702.157 (emmamglass/bacterialvaginosis_interactions), a genome-scale metabolic model of Gardnerella vaginalis: 3 reactions and 3 genes.
The model file names no subsystems; reactions are grouped by the subsystem or pathway that their identifiers have in BiGG, VMH, KEGG or MetaCyc, so a group may be only a fragment of its pathway.
Identifiers like gva:HMPREF0424_0819 are KEGG genes, often of other species, which seem to stand in for this genome's matching genes.

1. Valine--Pyruvate Aminotransferase, EC 2.6.1.66
   L-Valine + Pyruvate ⇌ 3-Methyl-2-oxobutanoate + L-Alanine  (cytosol)
   Genes: gva:HMPREF0424_0819 or gva:HMPREF0424_1311

2. Acetolactate Synthase, EC 2.2.1.6
   Pyruvate + H+ + 2-Oxobutyrate ⇌ CO2 + 2-Aceto-2-hydroxybutanoate  (cytosol)
   Genes: gva:HMPREF0424_1043

3. (S)-2-acetolactate pyruvate-lyase (carboxylating), EC 2.2.1.6, 4.1.3.18
   2 Pyruvate + H+ → CO2 + (2S)-2-hydroxy-2-methyl-3-oxobutanoate  (cytosol)
   Genes: gva:HMPREF0424_1043

Genes: gva:HMPREF0424_0819, gva:HMPREF0424_1311, gva:HMPREF0424_1043

Subsystem: Valine, leucine and isoleucine biosynthesis